Microbial metabolism in diverse environments - Streptomyces gardneri (part 1 of 2)
KEGG pathway sgx01120
Organism: Streptomyces gardneri (Prokaryotes > Bacteria > Actinomycetota > Streptomyces)
Derived from the reference map by orthology, which does not show that the pathway is active here.
Class: Pathway map

Pentose phosphate pathway (Pentose phosphate cycle) (module M00004, complete in this genome):
(1) beta-D-Glucose 6-phosphate <=> D-Glucono-1,5-lactone 6-phosphate. beta-D-Glucose 6-phosphate + NADP+ <=> D-Glucono-1,5-lactone 6-phosphate + NADPH + H+ (R02736, EC 1.1.1.363, 1.1.1.49). Catalysed by glucose-6-phosphate 1-dehydrogenase: H4W23_09755, zwf (H4W23_40020). Alternatively: beta-D-Glucose 6-phosphate + NAD+ <=> D-Glucono-1,5-lactone 6-phosphate + NADH + H+ (R10907, EC 1.1.1.363). Catalysed by glucose-6-phosphate 1-dehydrogenase: H4W23_09755, zwf.
(2) D-Glucono-1,5-lactone 6-phosphate <=> 6-Phospho-D-gluconate. D-Glucono-1,5-lactone 6-phosphate + H2O <=> 6-Phospho-D-gluconate (R02035, EC 3.1.1.31). Catalysed by 6-phosphogluconolactonase: pgl (H4W23_09765).
(3) 6-Phospho-D-gluconate <=> D-Ribulose 5-phosphate. 6-Phospho-D-gluconate + NADP+ <=> D-Ribulose 5-phosphate + CO2 + NADPH + H+ (R01528, EC 1.1.1.44). Catalysed by 6-phosphogluconate dehydrogenase: gnd (H4W23_20325). Alternatively: 6-Phospho-D-gluconate + NAD+ <=> D-Ribulose 5-phosphate + CO2 + NADH + H+ (R10221, EC 1.1.1.343). Catalysed by 6-phosphogluconate dehydrogenase: gnd.
(4) D-Ribulose 5-phosphate <=> D-Xylulose 5-phosphate (R01529, EC 5.1.3.1). Catalysed by ribulose-phosphate 3-epimerase: rpe (H4W23_07225).
(5) From the product of step 3: D-Ribulose 5-phosphate <=> D-Ribose 5-phosphate. D-Ribose 5-phosphate <=> D-Ribulose 5-phosphate (R01056, EC 5.3.1.6). Catalysed by ribose 5-phosphate isomerase B: H4W23_14205.
(6) D-Ribose 5-phosphate + D-Xylulose 5-phosphate <=> Sedoheptulose 7-phosphate + D-Glyceraldehyde 3-phosphate. Sedoheptulose 7-phosphate + D-Glyceraldehyde 3-phosphate <=> D-Ribose 5-phosphate + D-Xylulose 5-phosphate (R01641, EC 2.2.1.1). Catalysed by transketolase: H4W23_09745.
(7) Sedoheptulose 7-phosphate + D-Glyceraldehyde 3-phosphate <=> D-Erythrose 4-phosphate + D-Fructose 6-phosphate (R08575, EC 2.2.1.2). Catalysed by transaldolase: tal (H4W23_09750).
(8) D-Erythrose 4-phosphate + D-Xylulose 5-phosphate <=> D-Fructose 6-phosphate + D-Glyceraldehyde 3-phosphate. D-Fructose 6-phosphate + D-Glyceraldehyde 3-phosphate <=> D-Erythrose 4-phosphate + D-Xylulose 5-phosphate (R01067, EC 2.2.1.1). Catalysed by transketolase: H4W23_09745.
(9) D-Fructose 6-phosphate <=> alpha-D-Glucose 6-phosphate. alpha-D-Glucose 6-phosphate <=> D-Fructose 6-phosphate (R13199, EC 5.3.1.9). Catalysed by glucose-6-phosphate isomerase: pgi (H4W23_09780).
(10) alpha-D-Glucose 6-phosphate <=> beta-D-Glucose 6-phosphate (R02739, EC 5.3.1.9). Catalysed by glucose-6-phosphate isomerase: pgi.

Ectoine biosynthesis, aspartate => ectoine (module M00033, complete in this genome):
(1) L-Aspartate <=> 4-Phospho-L-aspartate. ATP + L-Aspartate <=> ADP + 4-Phospho-L-aspartate (R00480, EC 2.7.2.4). Catalysed by aspartate kinase: H4W23_18970.
(2) 4-Phospho-L-aspartate <=> L-Aspartate 4-semialdehyde. L-Aspartate 4-semialdehyde + Orthophosphate + NADP+ <=> 4-Phospho-L-aspartate + NADPH + H+ (R02291, EC 1.2.1.11). Catalysed by aspartate-semialdehyde dehydrogenase: H4W23_14285, H4W23_18965.
(3) L-Aspartate 4-semialdehyde <=> L-2,4-Diaminobutanoate. L-Glutamate + L-Aspartate 4-semialdehyde <=> 2-Oxoglutarate + L-2,4-Diaminobutanoate (R06977, EC 2.6.1.76). Catalysed by diaminobutyrate-2-oxoglutarate transaminase: ectB (H4W23_03080), H4W23_29530.
(4) L-2,4-Diaminobutanoate <=> N(gamma)-Acetyldiaminobutyrate. L-2,4-Diaminobutanoate + Acetyl-CoA <=> N(gamma)-Acetyldiaminobutyrate + CoA (R06978, EC 2.3.1.178). Catalysed by L-2,4-diaminobutyric acid acetyltransferase: ectA (H4W23_03075).
(5) N(gamma)-Acetyldiaminobutyrate <=> Ectoine. N(gamma)-Acetyldiaminobutyrate <=> H2O + Ectoine (R06979, EC 4.2.1.108). Catalysed by L-ectoine synthase: H4W23_03085.

Assimilatory sulfate reduction, sulfate => H2S (module M00176, complete in this genome):
(1) Sulfate <=> Adenylyl sulfate. ATP + Sulfate <=> Diphosphate + Adenylyl sulfate (R00529, EC 2.7.7.4). Catalysed by sulfate adenylyltransferase subunit 1: H4W23_30620; sulfate adenylyltransferase subunit 2: cysD (H4W23_30625).
(2) Adenylyl sulfate <=> 3'-Phosphoadenylyl sulfate. ATP + Adenylyl sulfate <=> ADP + 3'-Phosphoadenylyl sulfate (R00509, EC 2.7.1.25). Catalysed by adenylylsulfate kinase: cysC (H4W23_30630).
(3) 3'-Phosphoadenylyl sulfate <=> Sulfite. Thioredoxin + 3'-Phosphoadenylyl sulfate <=> Thioredoxin disulfide + Sulfite + Adenosine 3',5'-bisphosphate (R02021, EC 1.8.4.8). Catalysed by phosphoadenosine phosphosulfate reductase: H4W23_30635.
(4) Sulfite <=> Hydrogen sulfide. Hydrogen sulfide + 3 NADP+ + 3 H2O <=> Sulfite + 3 NADPH + 3 H+ (R00858, EC 1.8.1.2). Catalysed by sulfite reductase (NADPH) flavoprotein alpha-component: H4W23_37050. Alternatively: Hydrogen sulfide + 6 Oxidized ferredoxin + 3 H2O <=> Sulfite + 6 Reduced ferredoxin + 6 H+ (R00859, EC 1.8.7.1). Catalysed by sulfite reductase (ferredoxin): H4W23_30645.

Phosphate acetyltransferase-acetate kinase pathway, acetyl-CoA => acetate (module M00579, complete in this genome):
(1) Acetyl-CoA <=> Acetyl phosphate. Acetyl-CoA + Orthophosphate <=> CoA + Acetyl phosphate (R00230, EC 2.3.1.8). Catalysed by phosphate acetyltransferase: pta (H4W23_27720).
(2) Acetyl phosphate <=> Acetate. ATP + Acetate <=> ADP + Acetyl phosphate (R00315, EC 2.7.2.1). Catalysed by acetate kinase: H4W23_27715.

CAM (Crassulacean acid metabolism), dark (module M00168, complete in this genome):
(1) Phosphoenolpyruvate + CO2 <=> Oxaloacetate. Orthophosphate + Oxaloacetate <=> H2O + Phosphoenolpyruvate + CO2 (R00345, EC 4.1.1.31). Catalysed by phosphoenolpyruvate carboxylase: ppc (H4W23_16675).
(2) Oxaloacetate <=> (S)-Malate. (S)-Malate + NAD+ <=> Oxaloacetate + NADH + H+ (R00342, EC 1.1.1.37). Catalysed by malate dehydrogenase: H4W23_24810.

Reductive citrate cycle (Arnon-Buchanan cycle) (module M00173, partly present):
(1) Acetyl-CoA <=> Pyruvate. 2 Reduced ferredoxin + Acetyl-CoA + CO2 + 2 H+ <=> 2 Oxidized ferredoxin + Pyruvate + CoA (R01196, EC 1.2.7.11). Catalysed by 2-oxoglutarate/2-oxoacid ferredoxin oxidoreductase subunit alpha: H4W23_23810; 2-oxoglutarate/2-oxoacid ferredoxin oxidoreductase subunit beta: H4W23_23805.
(2) Pyruvate <=> Phosphoenolpyruvate. ATP + Pyruvate + H2O <=> AMP + Phosphoenolpyruvate + Orthophosphate (R00199, EC 2.7.9.2). Catalysed by pyruvate, water dikinase: ppsA (H4W23_34715). Alternatively: ATP + Pyruvate + Orthophosphate <=> AMP + Phosphoenolpyruvate + Diphosphate (R00206, EC 2.7.9.1). Catalysed by pyruvate, orthophosphate dikinase: H4W23_13485.
(3) Phosphoenolpyruvate <=> Oxaloacetate. Reaction R00345 (ppc), as in step 1 of module M00168.
* Alternative to steps 2-3: Pyruvate <=> Oxaloacetate. ATP + Pyruvate + HCO3- <=> ADP + Orthophosphate + Oxaloacetate (R00344, EC 6.4.1.1). Catalysed by pyruvate carboxylase: H4W23_37520.
(4) Oxaloacetate <=> (S)-Malate. Reaction R00342 (H4W23_24810), as in step 2 of module M00168.
(5) (S)-Malate <=> Fumarate. (S)-Malate <=> Fumarate + H2O (R01082, EC 4.2.1.2). Catalysed by fumarate hydratase, class I: H4W23_26095; fumarate hydratase, class II: H4W23_26070.
(6) Fumarate <=> Succinate. Quinone + Succinate <=> Hydroquinone + Fumarate (R02164, EC 1.3.5.1). Catalysed by succinate dehydrogenase flavoprotein subunit: H4W23_24980, H4W23_26230, H4W23_35635; succinate dehydrogenase iron-sulfur subunit: H4W23_24975, H4W23_26225, H4W23_35640; succinate dehydrogenase cytochrome b subunit: sdhC (H4W23_24990), H4W23_35630; succinate dehydrogenase membrane anchor subunit: H4W23_24985.
(7) Succinate <=> Succinyl-CoA. ATP + Succinate + CoA <=> ADP + Orthophosphate + Succinyl-CoA (R00405, EC 6.2.1.5). Catalysed by succinyl-CoA synthetase alpha subunit: sucD (H4W23_24740); succinyl-CoA synthetase beta subunit: sucC (H4W23_24735).
(8) Succinyl-CoA <=> 2-Oxoglutarate. 2 Reduced ferredoxin + Succinyl-CoA + CO2 + 2 H+ <=> 2 Oxidized ferredoxin + 2-Oxoglutarate + CoA (R01197, EC 1.2.7.11, 1.2.7.3). Catalysed by 2-oxoglutarate/2-oxoacid ferredoxin oxidoreductase subunit alpha: H4W23_23810; 2-oxoglutarate/2-oxoacid ferredoxin oxidoreductase subunit beta: H4W23_23805.
(9) 2-Oxoglutarate <=> Isocitrate. Isocitrate + NADP+ <=> 2-Oxoglutarate + CO2 + NADPH + H+ (R00267, EC 1.1.1.42). Catalysed by isocitrate dehydrogenase: H4W23_04620.
(10) Isocitrate <=> cis-Aconitate. Isocitrate <=> cis-Aconitate + H2O (R01900, EC 4.2.1.3). Catalysed by aconitate hydratase: acnA (H4W23_30180).
(11) cis-Aconitate <=> Citrate. Citrate <=> cis-Aconitate + H2O (R01325, EC 4.2.1.3). Catalysed by aconitate hydratase: acnA.
(12) Citrate <=> (3S)-Citryl-CoA. Reaction R01322. No gene is listed for this step.
(13) (3S)-Citryl-CoA <=> Oxaloacetate + Acetyl-CoA. Reaction R00354. No gene is listed for this step.

Reductive pentose phosphate cycle (Calvin cycle) (module M00165, partly present):
(1) CO2 + D-Ribulose 1,5-bisphosphate <=> 3-Phospho-D-glycerate. Reaction R00024. No gene is listed for this step.
(2) 3-Phospho-D-glycerate <=> 3-Phospho-D-glyceroyl phosphate. ATP + 3-Phospho-D-glycerate <=> ADP + 3-Phospho-D-glyceroyl phosphate (R01512, EC 2.7.2.3). Catalysed by phosphoglycerate kinase: H4W23_09805.
(3) 3-Phospho-D-glyceroyl phosphate <=> D-Glyceraldehyde 3-phosphate. D-Glyceraldehyde 3-phosphate + Orthophosphate + NAD+ <=> 3-Phospho-D-glyceroyl phosphate + NADH + H+ (R01061, EC 1.2.1.12). Catalysed by glyceraldehyde 3-phosphate dehydrogenase (phosphorylating): H4W23_04700, gap (H4W23_09810), gap (H4W23_38135).
(4) D-Glyceraldehyde 3-phosphate <=> Glycerone phosphate (R01015, EC 5.3.1.1). Catalysed by triosephosphate isomerase (TIM): H4W23_09800.
(5) D-Glyceraldehyde 3-phosphate + Glycerone phosphate <=> D-Fructose 1,6-bisphosphate. D-Fructose 1,6-bisphosphate <=> Glycerone phosphate + D-Glyceraldehyde 3-phosphate (R01068, EC 4.1.2.13). Catalysed by fructose-bisphosphate aldolase, class II: fbaA (H4W23_19165), H4W23_32900, H4W23_33190, H4W23_38115.
(6) D-Fructose 1,6-bisphosphate <=> D-Fructose 6-phosphate. D-Fructose 1,6-bisphosphate + H2O <=> D-Fructose 6-phosphate + Orthophosphate (R00762, EC 3.1.3.11). Catalysed by fructose-1,6-bisphosphatase II: glpX (H4W23_26110).
(7) D-Fructose 6-phosphate + D-Glyceraldehyde 3-phosphate <=> D-Erythrose 4-phosphate + D-Xylulose 5-phosphate. Reaction R01067 (H4W23_09745), as in step 8 of module M00004.
(8) D-Erythrose 4-phosphate + Glycerone phosphate <=> Sedoheptulose 1,7-bisphosphate. Sedoheptulose 1,7-bisphosphate <=> Glycerone phosphate + D-Erythrose 4-phosphate (R01829, EC 4.1.2.13). Catalysed by fructose-bisphosphate aldolase, class II: fbaA, H4W23_32900, H4W23_33190, H4W23_38115.
(9) From the product of step 7: D-Erythrose 4-phosphate + D-Fructose 6-phosphate <=> Sedoheptulose 7-phosphate + D-Glyceraldehyde 3-phosphate. Reaction R08575 (tal), as in step 7 of module M00004.
(10) From the product of step 8: Sedoheptulose 1,7-bisphosphate <=> Sedoheptulose 7-phosphate. Reaction R01845. No gene is listed for this step.
(11) Sedoheptulose 7-phosphate + D-Glyceraldehyde 3-phosphate <=> D-Ribose 5-phosphate + D-Xylulose 5-phosphate. Reaction R01641 (H4W23_09745), as in step 6 of module M00004.
(12) D-Ribose 5-phosphate <=> D-Ribulose 5-phosphate. Reaction R01056 (H4W23_14205), as in step 5 of module M00004.
(13) From the product of step 11: D-Xylulose 5-phosphate <=> D-Ribulose 5-phosphate. Reaction R01529 (rpe), as in step 4 of module M00004.
(14) D-Ribulose 5-phosphate <=> D-Ribulose 1,5-bisphosphate. Reaction R01523. No gene is listed for this step.

Lysine degradation, bacteria, L-lysine => glutarate => succinate/acetyl-CoA (module M00957, partly present):
(1) L-Lysine <=> 5-Aminopentanamide. L-Lysine + Oxygen <=> 5-Aminopentanamide + CO2 + H2O (R00449, EC 1.13.12.2). Catalysed by lysine 2-monooxygenase: H4W23_07170.
(2) 5-Aminopentanamide <=> 5-Aminopentanoate. 5-Aminopentanamide + H2O <=> 5-Aminopentanoate + Ammonia (R02273, EC 3.5.1.30). Catalysed by 5-aminopentanamidase: H4W23_07175.
(3) 5-Aminopentanoate <=> 5-Oxopentanoate. 5-Aminopentanoate + 2-Oxoglutarate <=> 5-Oxopentanoate + L-Glutamate (R02274, EC 2.6.1.48). Catalysed by 4-aminobutyrate aminotransferase / (S)-3-amino-2-methylpropionate transaminase / 5-aminovalerate transaminase: gabT (H4W23_28925).
(4) 5-Oxopentanoate <=> Glutarate. 5-Oxopentanoate + NAD+ + H2O <=> Glutarate + NADH + H+ (R02401, EC 1.2.1.20). Catalysed by succinate-semialdehyde dehydrogenase / glutarate-semialdehyde dehydrogenase: H4W23_03955, H4W23_24620.
(5) Glutarate + 2-Oxoglutarate <=> (S)-2-Hydroxyglutarate + Succinate. Reaction R12216. No gene is listed for this step.
(6) (S)-2-Hydroxyglutarate <=> 2-Oxoglutarate. (S)-2-Hydroxyglutarate + Quinone <=> 2-Oxoglutarate + Hydroquinone (R12217, EC 1.1.5.13). Catalysed by (S)-2-hydroxyglutarate dehydrogenase: lhgO (H4W23_21475).
(7) From the product of step 4: Glutarate <=> Glutaryl-CoA. Reaction R13035. No gene is listed for this step.
(8) Glutaryl-CoA <=> Crotonoyl-CoA. Glutaryl-CoA + Electron-transferring flavoprotein <=> Crotonoyl-CoA + Reduced electron-transferring flavoprotein + CO2 (R02488, EC 1.3.8.6). Catalysed by glutaryl-CoA dehydrogenase: H4W23_04020.
(9) Crotonoyl-CoA <=> (S)-3-Hydroxybutanoyl-CoA. (S)-3-Hydroxybutanoyl-CoA <=> Crotonoyl-CoA + H2O (R03026, EC 4.2.1.17). Catalysed by enoyl-CoA hydratase: H4W23_02185, H4W23_27915; 3-hydroxyacyl-CoA dehydrogenase / enoyl-CoA hydratase / 3-hydroxybutyryl-CoA epimerase: H4W23_32555.
(10) (S)-3-Hydroxybutanoyl-CoA <=> Acetoacetyl-CoA. (S)-3-Hydroxybutanoyl-CoA + NAD+ <=> Acetoacetyl-CoA + NADH + H+ (R01975, EC 1.1.1.35). Catalysed by 3-hydroxyacyl-CoA dehydrogenase / enoyl-CoA hydratase / 3-hydroxybutyryl-CoA epimerase: H4W23_32555.
(11) Acetoacetyl-CoA <=> Acetyl-CoA. 2 Acetyl-CoA <=> CoA + Acetoacetyl-CoA (R00238, EC 2.3.1.16, 2.3.1.9). Catalysed by acetyl-CoA C-acetyltransferase: H4W23_03710, H4W23_12110, H4W23_16325, H4W23_27590, H4W23_32550, H4W23_38450; acetyl-CoA acyltransferase: H4W23_06370, H4W23_11935, H4W23_30245.

Methylaspartate cycle (module M00740, partly present):
(1) Oxaloacetate + Acetyl-CoA <=> Citrate. Citrate + CoA <=> Acetyl-CoA + H2O + Oxaloacetate (R00351, EC 2.3.3.1). Catalysed by citrate synthase: H4W23_14655, H4W23_23205.
(2) Citrate <=> cis-Aconitate. Reaction R01325 (acnA), as in step 11 of module M00173.
(3) cis-Aconitate <=> Isocitrate. Reaction R01900 (acnA), as in step 10 of module M00173.
(4) Isocitrate <=> Oxalosuccinate. Isocitrate + NADP+ <=> Oxalosuccinate + NADPH + H+ (R01899, EC 1.1.1.42). Catalysed by isocitrate dehydrogenase: H4W23_04620.
(5) Oxalosuccinate <=> 2-Oxoglutarate. Oxalosuccinate <=> 2-Oxoglutarate + CO2 (R00268, EC 1.1.1.42). Catalysed by isocitrate dehydrogenase: H4W23_04620.
(6) 2-Oxoglutarate <=> L-Glutamate. L-Glutamate + NADP+ + H2O <=> 2-Oxoglutarate + Ammonia + NADPH + H+ (R00248, EC 1.4.1.13, 1.4.1.3). Catalysed by glutamate dehydrogenase (NAD(P)+): H4W23_32835; glutamate synthase (NADPH) large chain: gltB (H4W23_10230); glutamate synthase (NADPH) small chain: H4W23_10225.
(7) L-Glutamate <=> L-threo-3-Methylaspartate. L-threo-3-Methylaspartate <=> L-Glutamate (R00262, EC 5.4.99.1). Catalysed by methylaspartate mutase sigma subunit: H4W23_33330, H4W23_36090; methylaspartate mutase epsilon subunit: H4W23_33335, H4W23_36095.
(8) L-threo-3-Methylaspartate <=> Mesaconate. Reaction R03696. No gene is listed for this step.
(9) Mesaconate <=> 2-Methylfumaryl-CoA. Reaction R10904. No gene is listed for this step.
(10) 2-Methylfumaryl-CoA <=> L-erythro-3-Methylmalyl-CoA. Reaction R05076. No gene is listed for this step.
(11) L-erythro-3-Methylmalyl-CoA <=> Glyoxylate. Reaction R00934. No gene is listed for this step.
(12) Glyoxylate + Acetyl-CoA <=> L-Malyl-CoA. Reaction R00473. No gene is listed for this step.
(13) L-Malyl-CoA <=> (S)-Malate. Reaction R10612. No gene is listed for this step.
(14) (S)-Malate <=> Oxaloacetate. Reaction R00342 (H4W23_24810), as in step 2 of module M00168.

Phenylacetate degradation, phenylaxetate => acetyl-CoA/succinyl-CoA (module M00878, partly present):
(1) Phenylacetic acid <=> Phenylacetyl-CoA. ATP + Phenylacetic acid + CoA <=> AMP + Diphosphate + Phenylacetyl-CoA (R02539, EC 6.2.1.30). Catalysed by phenylacetate-CoA ligase: paaF (H4W23_03770).
(2) Phenylacetyl-CoA <=> 2-(1,2-Epoxy-1,2-dihydrophenyl)acetyl-CoA. Phenylacetyl-CoA + Oxygen + NADPH + H+ <=> 2-(1,2-Epoxy-1,2-dihydrophenyl)acetyl-CoA + H2O + NADP+ (R09838, EC 1.14.13.149). Catalysed by ring-1,2-phenylacetyl-CoA epoxidase subunit PaaA: paaA (H4W23_20100); ring-1,2-phenylacetyl-CoA epoxidase subunit PaaB: paaB (H4W23_20105); ring-1,2-phenylacetyl-CoA epoxidase subunit PaaC: paaC (H4W23_20110); ring-1,2-phenylacetyl-CoA epoxidase subunit PaaD: paaJ (H4W23_20115); ring-1,2-phenylacetyl-CoA epoxidase subunit PaaE: H4W23_20120.
(3) 2-(1,2-Epoxy-1,2-dihydrophenyl)acetyl-CoA <=> 2-Oxepin-2(3H)-ylideneacetyl-CoA (R09837, EC 5.3.3.18). Catalysed by 2-(1,2-epoxy-1,2-dihydrophenyl)acetyl-CoA isomerase: H4W23_23405, H4W23_26425.
(4) 2-Oxepin-2(3H)-ylideneacetyl-CoA <=> 3-Oxo-5,6-dehydrosuberyl-CoA semialdehyde. Reaction R09836. No gene is listed for this step.
(5) 3-Oxo-5,6-dehydrosuberyl-CoA semialdehyde <=> 3-Oxo-5,6-dehydrosuberyl-CoA. Reaction R09820. No gene is listed for this step.
(6) 3-Oxo-5,6-dehydrosuberyl-CoA <=> 5-Carboxy-2-pentenoyl-CoA. 3-Oxo-5,6-dehydrosuberyl-CoA + CoA <=> 5-Carboxy-2-pentenoyl-CoA + Acetyl-CoA (R09839, EC 2.3.1.223). Catalysed by 2-(1,2-epoxy-1,2-dihydrophenyl)acetyl-CoA isomerase: H4W23_23405, H4W23_26425.
(7) 5-Carboxy-2-pentenoyl-CoA <=> (3S)-3-Hydroxyadipyl-CoA. 5-Carboxy-2-pentenoyl-CoA + H2O <=> (3S)-3-Hydroxyadipyl-CoA (R06942, EC 4.2.1.17). Catalysed by enoyl-CoA hydratase: H4W23_02185, H4W23_27915; 3-hydroxyacyl-CoA dehydrogenase / enoyl-CoA hydratase / 3-hydroxybutyryl-CoA epimerase: H4W23_32555.
(8) (3S)-3-Hydroxyadipyl-CoA <=> 3-Oxoadipyl-CoA. (3S)-3-Hydroxyadipyl-CoA + NAD+ <=> 3-Oxoadipyl-CoA + NADH + H+ (R06941, EC 1.1.1.157, 1.1.1.35). Catalysed by 3-hydroxybutyryl-CoA dehydrogenase: H4W23_07840, H4W23_20075, H4W23_27520, H4W23_31965, H4W23_34085; 3-hydroxyacyl-CoA dehydrogenase / enoyl-CoA hydratase / 3-hydroxybutyryl-CoA epimerase: H4W23_32555.
(9) 3-Oxoadipyl-CoA <=> Succinyl-CoA. Succinyl-CoA + Acetyl-CoA <=> CoA + 3-Oxoadipyl-CoA (R00829, EC 2.3.1.16). Catalysed by acetyl-CoA acyltransferase: H4W23_06370, H4W23_11935, H4W23_30245.

F420 biosynthesis, archaea (module M00378, partly present):
(1) 5-Amino-6-(1-D-ribitylamino)uracil <=> 5-Amino-5-(4-hydroxybenzyl)-6-(D-ribitylimino)-5,6-dihydrouracil. 5-Amino-6-(1-D-ribitylamino)uracil + L-Tyrosine + S-Adenosyl-L-methionine <=> 5-Amino-5-(4-hydroxybenzyl)-6-(D-ribitylimino)-5,6-dihydrouracil + Iminoglycine + L-Methionine + 5'-Deoxyadenosine (R12161, EC 2.5.1.147). Catalysed by FO synthase: H4W23_17365.
(2) 5-Amino-5-(4-hydroxybenzyl)-6-(D-ribitylimino)-5,6-dihydrouracil <=> 7,8-Didemethyl-8-hydroxy-5-deazariboflavin. 5-Amino-5-(4-hydroxybenzyl)-6-(D-ribitylimino)-5,6-dihydrouracil + S-Adenosyl-L-methionine <=> 7,8-Didemethyl-8-hydroxy-5-deazariboflavin + Ammonia + L-Methionine + 5'-Deoxyadenosine (R12162, EC 4.3.1.32). Catalysed by FO synthase: H4W23_17365.
(3) New starting compound: (2S)-2-Phospholactate <=> (2S)-Lactyl-2-diphospho-5'-guanosine. (2S)-2-Phospholactate + GTP <=> (2S)-Lactyl-2-diphospho-5'-guanosine + Diphosphate (R09397, EC 2.7.7.68). Catalysed by 2-phospho-L-lactate/phosphoenolpyruvate guanylyltransferase: cofC (H4W23_28470).
(4) (2S)-Lactyl-2-diphospho-5'-guanosine + 7,8-Didemethyl-8-hydroxy-5-deazariboflavin <=> Coenzyme F420-0. 7,8-Didemethyl-8-hydroxy-5-deazariboflavin + (2S)-Lactyl-2-diphospho-5'-guanosine <=> Coenzyme F420-0 + GMP (R09398, EC 2.7.8.28). Catalysed by LPPG:FO 2-phospho-L-lactate transferase: H4W23_16030.
(5) Coenzyme F420-0 <=> Coenzyme F420-1. Coenzyme F420-0 + GTP + L-Glutamate <=> Coenzyme F420-1 + GDP + Orthophosphate (R09399, EC 6.3.2.31). Catalysed by dehydro coenzyme F420 reductase / coenzyme F420-0:L-glutamate ligase / coenzyme F420-1:gamma-L-glutamate ligase: H4W23_16035.
(6) Coenzyme F420-1 <=> Coenzyme F420. Coenzyme F420-1 + GTP + L-Glutamate <=> Coenzyme F420 + GDP + Orthophosphate (R09400, EC 6.3.2.34). Catalysed by dehydro coenzyme F420 reductase / coenzyme F420-0:L-glutamate ligase / coenzyme F420-1:gamma-L-glutamate ligase: H4W23_16035.

Semi-phosphorylative Entner-Doudoroff pathway, gluconate => glycerate-3P (module M00308, partly present):
(1) D-Gluconic acid <=> 2-Dehydro-3-deoxy-D-gluconate. Reaction R01538. No gene is listed for this step.
(2) 2-Dehydro-3-deoxy-D-gluconate <=> 2-Dehydro-3-deoxy-6-phospho-D-gluconate. ATP + 2-Dehydro-3-deoxy-D-gluconate <=> ADP + 2-Dehydro-3-deoxy-6-phospho-D-gluconate (R01541, EC 2.7.1.45). Catalysed by 2-dehydro-3-deoxygluconokinase: H4W23_01595, H4W23_25875, H4W23_34345.
(3) 2-Dehydro-3-deoxy-6-phospho-D-gluconate <=> D-Glyceraldehyde 3-phosphate + Pyruvate (R05605, EC 4.1.2.14). Catalysed by 2-dehydro-3-deoxyphosphogluconate aldolase / (4S)-4-hydroxy-2-oxoglutarate aldolase: H4W23_01600, eda (H4W23_11800), H4W23_34350.
(4) D-Glyceraldehyde 3-phosphate <=> 3-Phospho-D-glyceroyl phosphate. Reaction R01061 (H4W23_04700, gap), as in step 3 of module M00165.
(5) 3-Phospho-D-glyceroyl phosphate <=> 3-Phospho-D-glycerate. Reaction R01512 (H4W23_09805), as in step 2 of module M00165.

Assimilatory nitrate reduction, nitrate => ammonia (module M00531, partly present):
(1) Nitrate <=> Nitrite. Nitrite + Acceptor + H2O <=> Nitrate + Reduced acceptor (R00798, EC 1.7.99.-). Catalysed by assimilatory nitrate reductase electron transfer subunit: H4W23_13430; assimilatory nitrate reductase catalytic subunit: H4W23_13360, H4W23_17060.
(2) Nitrite <=> Ammonia. Ammonia + 3 NAD+ + 2 H2O <=> Nitrite + 3 NADH + 3 H+ (R00787, EC 1.7.1.15). Catalysed by nitrite reductase (NADH) large subunit: nirB (H4W23_13435); nitrite reductase (NADH) small subunit: nirD (H4W23_13440), H4W23_17085.

Further reactions:
* Acetyl-CoA <=> Malonyl-CoA. ATP + Acetyl-CoA + HCO3- <=> ADP + Orthophosphate + Malonyl-CoA (R00742, EC 6.4.1.2). Catalysed by acetyl-CoA/propionyl-CoA/long-chain acyl-CoA carboxylase, biotin carboxylase, biotin carboxyl carrier protein: H4W23_25330.
* 3-Hydroxypropionyl-CoA <=> Propenoyl-CoA. 3-Hydroxypropionyl-CoA <=> Propenoyl-CoA + H2O (R03045, EC 4.2.1.17). Catalysed by enoyl-CoA hydratase: H4W23_02185, H4W23_27915; 3-hydroxyacyl-CoA dehydrogenase / enoyl-CoA hydratase / 3-hydroxybutyryl-CoA epimerase: H4W23_32555.
* Propanoyl-CoA <=> (S)-Methylmalonyl-CoA. ATP + Propanoyl-CoA + HCO3- <=> ADP + Orthophosphate + (S)-Methylmalonyl-CoA (R01859, EC 6.4.1.3). Catalysed by acetyl-CoA/propionyl-CoA/long-chain acyl-CoA carboxylase, biotin carboxylase, biotin carboxyl carrier protein: H4W23_25330; propionyl-CoA/long-chain acyl-CoA carboxylase carboxyl transferase subunit: H4W23_25360; acyl-CoA carboxylase epsilon subunit: H4W23_25355.
* (S)-Methylmalonyl-CoA <=> (R)-Methylmalonyl-CoA. (R)-Methylmalonyl-CoA <=> (S)-Methylmalonyl-CoA (R02765, EC 5.1.99.1). Catalysed by methylmalonyl-CoA/ethylmalonyl-CoA epimerase: mce (H4W23_27585).
* (R)-Methylmalonyl-CoA <=> Succinyl-CoA (R00833, EC 5.4.99.2). Catalysed by methylmalonyl-CoA mutase: scpA (H4W23_31205), H4W23_31210; methylmalonyl-CoA mutase, N-terminal domain: H4W23_25030.
* 2-Hydroxy-2,4-pentadienoate <=> 4-Hydroxy-2-oxopentanoate. 2-Hydroxy-2,4-pentadienoate + H2O <=> 4-Hydroxy-2-oxopentanoate (R02601, EC 4.2.1.80). Catalysed by 2-keto-4-pentenoate hydratase: H4W23_38490.
* 4-Hydroxy-2-oxopentanoate <=> Pyruvate + Acetaldehyde. Acetaldehyde + Pyruvate <=> 4-Hydroxy-2-oxopentanoate (R00750, EC 4.1.3.39). Catalysed by 4-hydroxy 2-oxovalerate aldolase: dmpG (H4W23_38500).
* Acetaldehyde <=> Acetyl-CoA. Acetaldehyde + CoA + NAD+ <=> Acetyl-CoA + NADH + H+ (R00228, EC 1.2.1.10). Catalysed by acetaldehyde dehydrogenase: H4W23_38495.
* (2S)-Ethylmalonyl-CoA <=> (2R)-Ethylmalonyl-CoA (R09979, EC 5.1.99.1). Catalysed by methylmalonyl-CoA/ethylmalonyl-CoA epimerase: mce.
* (2R)-Ethylmalonyl-CoA <=> (2S)-Methylsuccinyl-CoA (R09292, EC 5.4.99.63). Catalysed by ethylmalonyl-CoA mutase: H4W23_31950.
* Glycine <=> L-Serine. 5,10-Methylenetetrahydrofolate + Glycine + H2O <=> Tetrahydrofolate + L-Serine (R00945, EC 2.1.2.1). Catalysed by glycine hydroxymethyltransferase: H4W23_27420, H4W23_27965.
* D-Glycerate <=> 2-Phospho-D-glycerate. D-Glycerate + ATP <=> 2-Phospho-D-glycerate + ADP (R08572, EC 2.7.1.165). Catalysed by glycerate 2-kinase: H4W23_31880.
* 2-Phospho-D-glycerate <=> Phosphoenolpyruvate. 2-Phospho-D-glycerate <=> Phosphoenolpyruvate + H2O (R00658, EC 4.2.1.11). Catalysed by enolase 1/2/3: eno (H4W23_16395), eno (H4W23_39170).
* trans-Cinnamate <=> cis-3-(3-Carboxyethenyl)-3,5-cyclohexadiene-1,2-diol. trans-Cinnamate + Oxygen + NADH + H+ <=> cis-3-(3-Carboxyethenyl)-3,5-cyclohexadiene-1,2-diol + NAD+ (R06783, EC 1.14.12.19). Catalysed by 3-phenylpropionate/trans-cinnamate dioxygenase ferredoxin reductase component: H4W23_10655, H4W23_13330; 3-phenylpropionate/trans-cinnamate dioxygenase ferredoxin component: H4W23_09690.
* 4-Methylbenzyl alcohol <=> p-Tolualdehyde. 4-Methylbenzyl alcohol + NAD+ <=> p-Tolualdehyde + NADH + H+ (R05282, EC 1.1.1.90). Catalysed by aryl-alcohol dehydrogenase: H4W23_39210.
* 2-Methylbenzyl alcohol <=> 2-Methylbenzaldehyde. 2-Methylbenzyl alcohol + NAD+ <=> 2-Methylbenzaldehyde + NADH + H+ (R05348, EC 1.1.1.90). Catalysed by aryl-alcohol dehydrogenase: H4W23_39210.
* 3-Methylbenzyl alcohol <=> 3-Methylbenzaldehyde. 3-Methylbenzyl alcohol + NAD+ <=> 3-Methylbenzaldehyde + NADH + H+ (R05347, EC 1.1.1.90). Catalysed by aryl-alcohol dehydrogenase: H4W23_39210.
* Acetate <=> Acetyl-CoA. ATP + Acetate + CoA <=> AMP + Diphosphate + Acetyl-CoA (R00235, EC 6.2.1.1). Catalysed by acetyl-CoA synthetase: acs (H4W23_18755), H4W23_31375, acsA (H4W23_34660).
* 10-Formyltetrahydrofolate <=> 5,10-Methenyltetrahydrofolate. 5,10-Methenyltetrahydrofolate + H2O <=> 10-Formyltetrahydrofolate + H+ (R01655, EC 3.5.4.9). Catalysed by methylenetetrahydrofolate dehydrogenase (NADP+) / methenyltetrahydrofolate cyclohydrolase: H4W23_24795, H4W23_37740.
* 5,10-Methenyltetrahydrofolate <=> 5,10-Methylenetetrahydrofolate. 5,10-Methylenetetrahydrofolate + NADP+ <=> 5,10-Methenyltetrahydrofolate + NADPH (R01220, EC 1.5.1.5). Catalysed by methylenetetrahydrofolate dehydrogenase (NADP+) / methenyltetrahydrofolate cyclohydrolase: H4W23_24795, H4W23_37740.
* 5,10-Methylenetetrahydrofolate <=> 5-Methyltetrahydrofolate. 5-Methyltetrahydrofolate + NAD+ <=> 5,10-Methylenetetrahydrofolate + NADH + H+ (R07168, EC 1.5.1.54). Catalysed by methylenetetrahydrofolate reductase (NADH): metF (H4W23_10640), metF (H4W23_22595).
* Cadaverine <=> 5-Aminopentanal. Cadaverine + 2-Oxoglutarate <=> 5-Aminopentanal + L-Glutamate (R12214, EC 2.6.1.82). Catalysed by putrescine aminotransferase: H4W23_13050.
* (2R)-O-Phospho-3-sulfolactate <=> (2R)-3-Sulfolactate. (2R)-O-Phospho-3-sulfolactate + H2O <=> (2R)-3-Sulfolactate + Orthophosphate (R05789, EC 3.1.3.71). Catalysed by 2-phosphosulfolactate phosphatase: H4W23_32625, H4W23_36295.
* (2R)-3-Sulfolactate <=> 3-Sulfopyruvate. (2R)-3-Sulfolactate + NAD+ <=> 3-Sulfopyruvate + NADH + H+ (R07136, EC 1.1.1.37). Catalysed by malate dehydrogenase: H4W23_24810.
* D-Galactonate <=> 2-Dehydro-3-deoxy-D-galactonate. D-Galactonate <=> 2-Dehydro-3-deoxy-D-galactonate + H2O (R03033, EC 4.2.1.6). Catalysed by galactonate dehydratase: H4W23_33825, dgoD (H4W23_34335).
* 5-Carboxymethyl-2-hydroxymuconate <=> 5-Carboxy-2-oxohept-3-enedioate (R04379, EC 5.3.3.10). Catalysed by 5-carboxymethyl-2-hydroxymuconate isomerase: H4W23_11225.
* L-Ribulose 5-phosphate <=> D-Xylulose 5-phosphate (R05850, EC 5.1.3.4). Catalysed by L-ribulose-5-phosphate 4-epimerase: araD (H4W23_03195).
* 3-Oxopropanoate <=> Acetyl-CoA. 3-Oxopropanoate + CoA + NAD+ <=> Acetyl-CoA + CO2 + NADH + H+ (R00705, EC 1.2.1.18, 1.2.1.27). Catalysed by malonate-semialdehyde dehydrogenase (acetylating) / methylmalonate-semialdehyde dehydrogenase: H4W23_02205, mmsA (H4W23_14600).
* 3-Oxopropanoate <=> Acetyl-CoA. 3-Oxopropanoate + CoA + NADP+ <=> Acetyl-CoA + CO2 + NADPH + H+ (R00706, EC 1.2.1.18). Catalysed by malonate-semialdehyde dehydrogenase (acetylating) / methylmalonate-semialdehyde dehydrogenase: H4W23_02205, mmsA.
* D-Fructose 6-phosphate <=> D-Fructose 1,6-bisphosphate. ATP + D-Fructose 6-phosphate <=> ADP + D-Fructose 1,6-bisphosphate (R00756, EC 2.7.1.11). Catalysed by ATP-dependent phosphofructokinase / diphosphate-dependent phosphofructokinase: H4W23_06000, H4W23_27725.
* 2-Oxo-2,3-dihydrofuran-5-acetate <=> 3-Oxoadipate. 2-Oxo-2,3-dihydrofuran-5-acetate + H2O <=> 3-Oxoadipate (R02991, EC 3.1.1.24). Catalysed by 3-oxoadipate enol-lactonase: H4W23_02655, H4W23_03830, H4W23_12715, H4W23_24955; 3-oxoadipate enol-lactonase / 4-carboxymuconolactone decarboxylase: H4W23_31680, pcaD (H4W23_37175).
* 3-(Methylthio)acryloyl-CoA <=> Methanethiol + Acetaldehyde. 3-(Methylthio)acryloyl-CoA + 2 H2O <=> Acetaldehyde + Methanethiol + CoA + CO2 (R10936, EC 4.2.1.155). Catalysed by (methylthio)acryloyl-CoA hydratase: H4W23_04770.
* Benzyl alcohol <=> Benzaldehyde. Benzyl alcohol + NAD+ <=> Benzaldehyde + NADH + H+ (R01763, EC 1.1.1.90). Catalysed by aryl-alcohol dehydrogenase: H4W23_39210.
* Thiosulfate <=> Tetrathionate. 2 Thiosulfate + Decylubiquinone <=> Tetrathionate + Decylubiquinol (R07177, EC 1.8.5.2). Catalysed by thiosulfate dehydrogenase (quinone) large subunit: H4W23_23425, H4W23_24650.
* (Z)-But-2-ene-1,2,3-tricarboxylate <=> (2S,3R)-3-Hydroxybutane-1,2,3-tricarboxylate. (2S,3R)-3-Hydroxybutane-1,2,3-tricarboxylate <=> (Z)-But-2-ene-1,2,3-tricarboxylate + H2O (R04425, EC 4.2.1.99). Catalysed by aconitate hydratase A / 2-methylisocitrate dehydratase: acnA.
* Acetaldehyde <=> Acetate. Acetaldehyde + NAD+ + H2O <=> Acetate + NADH + H+ (R00710, EC 1.2.1.3). Catalysed by aldehyde dehydrogenase (NAD+): H4W23_08490, H4W23_12065, H4W23_18385, H4W23_25230.
* Acetate <=> Acetyl-CoA. ATP + Acetate + CoA <=> ADP + Acetyl-CoA + Orthophosphate (R00229, EC 6.2.1.13). Catalysed by acetate---CoA ligase (ADP-forming): H4W23_23410.
* Glycolate <=> Glyoxylate. Glycolate + Oxygen <=> Glyoxylate + Hydrogen peroxide (R00475, EC 1.1.3.15). Catalysed by glycolate dehydrogenase FAD-linked subunit: H4W23_15505.
* Glycolate <=> Glyoxylate. Glycolate + Acceptor <=> Glyoxylate + Reduced acceptor (R00476, EC 1.1.99.14). Catalysed by glycolate dehydrogenase FAD-linked subunit: H4W23_15505.
* Fumarate + Acetoacetate <=> 4-Fumarylacetoacetate. Acetoacetate + Fumarate <=> 4-Fumarylacetoacetate + H2O (R01364, EC 3.7.1.2). Catalysed by fumarylacetoacetase: fahA (H4W23_23690).
* (S)-Malate <=> Glyoxylate. (S)-Malate + CoA <=> Acetyl-CoA + H2O + Glyoxylate (R00472, EC 2.3.3.9). Catalysed by malate synthase: H4W23_31505, H4W23_34090.
* Pyruvate <=> Phosphoenolpyruvate. ATP + Pyruvate <=> ADP + Phosphoenolpyruvate (R00200, EC 2.7.1.40). Catalysed by pyruvate kinase: pyk (H4W23_10115), pyk (H4W23_27710).
* Phosphoenolpyruvate <=> Enolpyruvoyl-2-diphospho-5'-guanosine. Phosphoenolpyruvate + GTP <=> Enolpyruvoyl-2-diphospho-5'-guanosine + Diphosphate (R12646, EC 2.7.7.105). Catalysed by 2-phospho-L-lactate/phosphoenolpyruvate guanylyltransferase: cofC.
* Enolpyruvoyl-2-diphospho-5'-guanosine + 7,8-Didemethyl-8-hydroxy-5-deazariboflavin <=> Dehydro coenzyme F420-0. Enolpyruvoyl-2-diphospho-5'-guanosine + 7,8-Didemethyl-8-hydroxy-5-deazariboflavin <=> GMP + Dehydro coenzyme F420-0 (R12648, EC 2.7.8.28). Catalysed by LPPG:FO 2-phospho-L-lactate transferase: H4W23_16030.
* Dehydro coenzyme F420-0 <=> Coenzyme F420-0. Coenzyme F420-0 + FMN <=> Dehydro coenzyme F420-0 + Reduced FMN (R12720, EC 1.3.8.17). Catalysed by dehydro coenzyme F420 reductase / coenzyme F420-0:L-glutamate ligase / coenzyme F420-1:gamma-L-glutamate ligase: H4W23_16035.
* Pyruvate <=> Acetyl-CoA. Pyruvate + CoA + NAD+ <=> Acetyl-CoA + CO2 + NADH + H+ (R00209, EC 1.2.1.104). Catalysed by pyruvate dehydrogenase E1 component subunit alpha: pdhA (H4W23_34655); pyruvate dehydrogenase E1 component subunit beta: H4W23_34650; pyruvate dehydrogenase E1 component: aceE (H4W23_11045), aceE (H4W23_12290); dihydrolipoyl dehydrogenase: lpdA (H4W23_11030), lpdA (H4W23_20715); pyruvate dehydrogenase E2 component (dihydrolipoyllysine-residue acetyltransferase): sucB (H4W23_11035).
* Pyruvate <=> Acetyl-CoA. Acetyl-CoA + Formate <=> CoA + Pyruvate (R00212, EC 2.3.1.54). Catalysed by formate C-acetyltransferase: pflB (H4W23_17075).
* Succinate semialdehyde <=> Succinate. Succinate semialdehyde + NAD+ + H2O <=> Succinate + NADH + H+ (R00713, EC 1.2.1.16). Catalysed by succinate-semialdehyde dehydrogenase / glutarate-semialdehyde dehydrogenase: H4W23_03955, H4W23_24620.
* Succinate semialdehyde <=> Succinate. Succinate semialdehyde + NADP+ + H2O <=> Succinate + NADPH + H+ (R00714, EC 1.2.1.16, 1.2.1.79). Catalysed by succinate-semialdehyde dehydrogenase / glutarate-semialdehyde dehydrogenase: H4W23_03955, H4W23_24620.
* (S)-3-Hydroxybutanoyl-CoA <=> Acetoacetyl-CoA. (S)-3-Hydroxybutanoyl-CoA + NADP+ <=> Acetoacetyl-CoA + NADPH + H+ (R01976, EC 1.1.1.157). Catalysed by 3-hydroxybutyryl-CoA dehydrogenase: H4W23_07840, H4W23_20075, H4W23_27520, H4W23_31965, H4W23_34085.
* Oxaloacetate <=> Phosphoenolpyruvate. GTP + Oxaloacetate <=> GDP + Phosphoenolpyruvate + CO2 (R00431, EC 4.1.1.32). Catalysed by phosphoenolpyruvate carboxykinase (GTP): H4W23_25810.
* Oxaloacetate <=> Phosphoenolpyruvate. ITP + Oxaloacetate <=> IDP + Phosphoenolpyruvate + CO2 (R00726, EC 4.1.1.32). Catalysed by phosphoenolpyruvate carboxykinase (GTP): H4W23_25810.
* Adipate semialdehyde <=> Adipate. Adipate semialdehyde + NADP+ + H2O <=> Adipate + NADPH + H+ (R05099, EC 1.2.1.4). Catalysed by NADP-dependent aldehyde dehydrogenase: H4W23_09490.
* L-Glutamate <=> L-Glutamine. 2 L-Glutamate + NADP+ <=> L-Glutamine + 2-Oxoglutarate + NADPH + H+ (R00114, EC 1.4.1.13). Catalysed by glutamate synthase (NADPH) large chain: gltB; glutamate synthase (NADPH) small chain: H4W23_10225.
* L-Glutamate <=> 2-Oxoglutarate. L-Glutamate + NAD+ + H2O <=> 2-Oxoglutarate + Ammonia + NADH + H+ (R00243, EC 1.4.1.2, 1.4.1.3). Catalysed by glutamate dehydrogenase (NAD(P)+): H4W23_32835; glutamate dehydrogenase: H4W23_15845.
* 2-Oxoglutarate <=> Succinyl-CoA. 2-Oxoglutarate + CoA + NAD+ <=> Succinyl-CoA + CO2 + NADH + H+ (R08549, EC 1.2.1.105). Catalysed by dihydrolipoyl dehydrogenase: lpdA; multifunctional 2-oxoglutarate metabolism enzyme: H4W23_27100.
